Phenylalanine metabolism in Eubacterium rectale ERR2230060
Subsystem of AGORA2 Eubacterium rectale ERR2230060, a genome-scale metabolic model of Eubacterium rectale ERR2230060, version 2.01. It holds 11 reactions and 13 genes.

reaction | equation | compartment | EC | gene rule | PMID
DDPA: 3-deoxy-D-arabino-heptulosonate 7-phosphate synthetase | D-Erythrose 4-phosphate + Water + Phosphoenolpyruvate → 2-Dehydro-3-deoxy-D-arabino-heptonate 7-phosphate + hydrogenphosphate | cytosol | 4.1.2.15 | ERR2230060.contigs.RAST.CDS.1040 and unknown genes | -
DHQS: 3-dehydroquinate synthase | 2-Dehydro-3-deoxy-D-arabino-heptonate 7-phosphate → 3-Dehydroquinate + hydrogenphosphate | cytosol | 4.2.3.4 | ERR2230060.contigs.RAST.CDS.1118 | -
DHQTi: 3-dehydroquinate dehydratase, irreversible | 3-Dehydroquinate → 3-Dehydroshikimate + Water | cytosol | 4.2.1.10 | ERR2230060.contigs.RAST.CDS.1026 | -
SHK3Dr: shikimate dehydrogenase | 3-Dehydroshikimate + proton + Nicotinamide adenine dinucleotide phosphate - reduced ⇌ Nicotinamide adenine dinucleotide phosphate + Shikimate | cytosol | 1.1.1.25 | ERR2230060.contigs.RAST.CDS.94 or ERR2230060.contigs.RAST.CDS.1024 | -
SHKK: shikimate kinase | ATP + Shikimate → ADP + proton + Shikimate 5-phosphate | cytosol | 2.7.1.71 | ERR2230060.contigs.RAST.CDS.1030 or ERR2230060.contigs.RAST.CDS.503 | -
PSCVT: 3-phosphoshikimate 1-carboxyvinyltransferase | Phosphoenolpyruvate + Shikimate 5-phosphate ⇌ 5-O-(1-Carboxyvinyl)-3-phosphoshikimate + hydrogenphosphate | cytosol | 2.5.1.19 | ERR2230060.contigs.RAST.CDS.2557 | -
CHORS: chorismate synthase | 5-O-(1-Carboxyvinyl)-3-phosphoshikimate → chorismate + hydrogenphosphate | cytosol | 4.2.3.5 | ERR2230060.contigs.RAST.CDS.3352 | -
HOPNTAL: 4-hydroxy-2-oxopentanoate aldolase | 4-Hydroxy-2-oxopentanoate → Acetaldehyde + Pyruvate | cytosol | 4.1.3.39 | ERR2230060.contigs.RAST.CDS.1629 | -
LARGNAT: L-arogenate:2-oxoglutarate aminotransferase | L-Arogenate + Oxaloacetate ⇌ L-aspartate + Prephenate | cytosol | 2.6.1.57 | ERR2230060.contigs.RAST.CDS.2161 | -
PPNDH: prephenate dehydratase | proton + Prephenate → Carbon dioxide + Water + keto-phenylpyruvate | cytosol | 4.2.1.51 | ERR2230060.contigs.RAST.CDS.3422 | -
PHETA1: Phenylalanine Transaminase | 2-Oxoglutarate + L-phenylalanine ⇌ L-glutamate + keto-phenylpyruvate | cytosol | 2.6.1.1, 2.6.1.42, 2.6.1.5, 2.6.1.57, 2.6.1.58, 2.6.1.9 | ERR2230060.contigs.RAST.CDS.2161 or (unknown gene and ERR2230060.contigs.RAST.CDS.1585) | -